2-Acyl-sn-glycero-3-phosphoglycerol (n-C12:0) metabolism (SMP0685200)

Organism: Agrobacterium tumefaciens
Category: Metabolite Pathway / Metabolic
Propagated by homology from SMP0653530

Description
The metabolism of 1-Acyl-sn-glycero-3-phosphoethanolamine compounds represents a tightly coordinated sequence of biosynthetic and degradative processes that connect lipid metabolism with central carbon pathways such as glycolysis. The pathway typically begins with the formation of glycerol 3-phosphate, generated through the NADPH-dependent reduction of dihydroxyacetone phosphate (DHAP) by glycerol-3-phosphate dehydrogenase, linking the lipid pathway to glycolytic intermediates. This glycerol 3-phosphate then serves as a foundational scaffold for phospholipid biosynthesis. In the first acylation step, glycerol-3-phosphate acyltransferase transfers an acyl group from a corresponding acyl-CoA (such as lauroyl-, myristoyl-, or palmitoyl-CoA) to the sn-1 position, producing a lysophosphatidic acid (LysoPA) species. A second acyl chain, typically unsaturated, is added at the sn-2 position by 1-acylglycerol-3-phosphate O-acyltransferase, forming a fully acylated phosphatidic acid (PA). This PA is then activated by CDP-diglyceride synthetase using cytidine triphosphate (CTP) to yield CDP-diacylglycerol (CDP-DG), a key intermediate in the biosynthesis of phospholipids. Through the action of phosphatidylserine synthase, L-serine is incorporated to form phosphatidylserine (PS), which is subsequently decarboxylated by phosphatidylserine decarboxylase to produce phosphatidylethanolamine (PE). This PE can then undergo N-acylation of its ethanolamine headgroup, catalyzed by phospholipase A1, which transfers an additional acyl group (often saturated) from an acyl-CoA to form 1-Acyl-sn-glycero-3-phosphoethanolamine (N-acyl-PE). At this point, the N-acyl-PE molecule may function as a membrane-associated signaling or structural lipid. However, it can also be routed back into central metabolism. Glycerophosphoryl diester phosphodiesterase hydrolyzes the compound to yield 1-acyl-sn-glycerol 3-phosphate, ethanolamine, and a proton. The liberated ethanolamine is further catabolized by ethanolamine ammonia-lyase, which converts it into acetaldehyde and ammonia. Acetaldehyde is then oxidized by acetaldehyde dehydrogenase in the presence of NAD⁺ and Coenzyme A to form acetyl-CoA, a core metabolic intermediate that feeds directly into the TCA cycle or glycolysis via the acetyl-CoA.